A KEGG organism pathway
Organism: Candidatus Portiera aleyrodidarum TV (Prokaryotes > Bacteria > other Gammaproteobacteria > Portiera)
Derived from the reference map by orthology, which does not show that the pathway is active here.

Reactions
  alpha-D-Glucose => alpha-D-Glucose 6-phosphate. ATP + alpha-D-Glucose <=> ADP + alpha-D-Glucose 6-phosphate (R01786, EC 2.7.1.2). Catalysed by glucokinase: glk (PalTV_215).

The pathway described above: Amino sugar and nucleotide sugar metabolism - Candidatus Portiera aleyrodidarum TV
KEGG pathway pld00520
Class: Metabolism > Glycan biosynthesis and metabolism
